Biosynthesis of cofactors - Microcystis viridis (part 2 of 2)
KEGG pathway mvz01240
Organism: Microcystis viridis (Prokaryotes > Bacteria > Cyanobacteriota > Microcystis)
Projected from a reference pathway through KEGG orthologs, so not all of it need apply to this organism.

Cobalamin biosynthesis, aerobic, uroporphyrinogen III => precorrin 2 => cobyrinate a,c-diamide (module M00925, partly present):
7. Precorrin 6X => Precorrin 6Y. Precorrin 6Y + NADP+ <=> Precorrin 6X + NADPH + H+ (R05150, EC 1.3.1.54). Catalysed by precorrin-6A/cobalt-precorrin-6A reductase: cbiJ.
8. Precorrin 6Y => Precorrin 8X. 2 S-Adenosyl-L-methionine + Precorrin 6Y <=> 2 S-Adenosyl-L-homocysteine + Precorrin 8X + CO2 (R05149, EC 2.1.1.132). Catalysed by precorrin-6B C5,15-methyltransferase / cobalt-precorrin-6B C5,C15-methyltransferase: myaer102_37750.
9. Precorrin 8X <=> Hydrogenobyrinate (R05177, EC 5.4.99.61). Catalysed by precorrin-8X/cobalt-precorrin-8 methylmutase: cobH.
10. Hydrogenobyrinate => Hydrogenobyrinate a,c diamide. Hydrogenobyrinate + 2 L-Glutamine + 2 ATP + 2 H2O <=> Hydrogenobyrinate a,c diamide + 2 Orthophosphate + 2 L-Glutamate + 2 ADP (R05224, EC 6.3.5.9). Catalysed by cobyrinic acid a,c-diamide synthase: cobB.
11. Hydrogenobyrinate a,c diamide => Cob(II)yrinate a,c diamide. Hydrogenobyrinate a,c diamide + Cobalt ion + ATP + H2O <=> Cob(II)yrinate a,c diamide + Orthophosphate + ADP + H+ (R05227, EC 6.6.1.2). Catalysed by cobaltochelatase CobN: cobN (myaer102_17970).

Riboflavin biosynthesis, plants and bacteria, GTP => riboflavin/FMN/FAD (module M00125, partly present):
1. GTP => 2,5-Diamino-6-(5-phospho-D-ribosylamino)pyrimidin-4(3H)-one. GTP + 4 H2O <=> Formate + 2,5-Diamino-6-(5-phospho-D-ribosylamino)pyrimidin-4(3H)-one + 2 Orthophosphate (R00425, EC 3.5.4.25). Catalysed by 3,4-dihydroxy 2-butanone 4-phosphate synthase / GTP cyclohydrolase II: myaer102_01490, ribA (myaer102_05770).
2. 2,5-Diamino-6-(5-phospho-D-ribosylamino)pyrimidin-4(3H)-one => 5-Amino-6-(5'-phosphoribosylamino)uracil. 2,5-Diamino-6-(5-phospho-D-ribosylamino)pyrimidin-4(3H)-one + H2O <=> 5-Amino-6-(5'-phosphoribosylamino)uracil + Ammonia (R03459, EC 3.5.4.26). Catalysed by diaminohydroxyphosphoribosylaminopyrimidine deaminase / 5-amino-6-(5-phosphoribosylamino)uracil reductase: ribD (myaer102_14760).
3. 5-Amino-6-(5'-phosphoribosylamino)uracil => 5-Amino-6-(5'-phospho-D-ribitylamino)uracil. 5-Amino-6-(5'-phospho-D-ribitylamino)uracil + NADP+ <=> 5-Amino-6-(5'-phosphoribosylamino)uracil + NADPH + H+ (R03458, EC 1.1.1.193). Catalysed by diaminohydroxyphosphoribosylaminopyrimidine deaminase / 5-amino-6-(5-phosphoribosylamino)uracil reductase: ribD.
4. 5-Amino-6-(5'-phospho-D-ribitylamino)uracil => 5-Amino-6-(1-D-ribitylamino)uracil. Reaction R07280. No gene is listed for this step.
5. New starting compound: D-Ribulose 5-phosphate => L-3,4-Dihydroxybutan-2-one 4-phosphate. D-Ribulose 5-phosphate <=> L-3,4-Dihydroxybutan-2-one 4-phosphate + Formate (R07281, EC 4.1.99.12). Catalysed by 3,4-dihydroxy 2-butanone 4-phosphate synthase / GTP cyclohydrolase II: myaer102_01490, ribA.
6. 5-Amino-6-(1-D-ribitylamino)uracil + L-3,4-Dihydroxybutan-2-one 4-phosphate => 6,7-Dimethyl-8-(D-ribityl)lumazine. 5-Amino-6-(1-D-ribitylamino)uracil + L-3,4-Dihydroxybutan-2-one 4-phosphate <=> 6,7-Dimethyl-8-(D-ribityl)lumazine + 2 H2O + Orthophosphate (R04457, EC 2.5.1.78). Catalysed by 6,7-dimethyl-8-ribityllumazine synthase: ribH (myaer102_07560).
7. 6,7-Dimethyl-8-(D-ribityl)lumazine => Riboflavin. 2 6,7-Dimethyl-8-(D-ribityl)lumazine <=> Riboflavin + 5-Amino-6-(1-D-ribitylamino)uracil (R00066, EC 2.5.1.9). Catalysed by riboflavin synthase: ribC (myaer102_23480).
8. Riboflavin => FMN. ATP + Riboflavin <=> ADP + FMN (R00549, EC 2.7.1.26). Catalysed by riboflavin kinase / FMN adenylyltransferase: ribF (myaer102_11620).
9. FMN => FAD. ATP + FMN <=> Diphosphate + FAD (R00161, EC 2.7.7.2). Catalysed by riboflavin kinase / FMN adenylyltransferase: ribF.

Pimeloyl-ACP biosynthesis, BioC-BioH pathway, malonyl-ACP => pimeloyl-ACP (module M00572, partly present):
1. Malonyl-[acyl-carrier protein] => Malonyl-[acp] methyl ester. Reaction R09543. No gene is listed for this step.
2. Malonyl-[acp] methyl ester => 3-Ketoglutaryl-[acp] methyl ester. Malonyl-[acp] methyl ester + Malonyl-[acyl-carrier protein] <=> 3-Ketoglutaryl-[acp] methyl ester + CO2 + Acyl-carrier protein (R10115, EC 2.3.1.179). Catalysed by 3-oxoacyl-[acyl-carrier-protein] synthase II: myaer102_18850, myaer102_48740.
3. 3-Ketoglutaryl-[acp] methyl ester => 3-Hydroxyglutaryl-[acp] methyl ester. 3-Ketoglutaryl-[acp] methyl ester + NADPH + H+ <=> 3-Hydroxyglutaryl-[acp] methyl ester + NADP+ (R10116, EC 1.1.1.100). Catalysed by 3-oxoacyl-[acyl-carrier protein] reductase: myaer102_09140.
4. 3-Hydroxyglutaryl-[acp] methyl ester => Enoylglutaryl-[acp] methyl ester. 3-Hydroxyglutaryl-[acp] methyl ester <=> Enoylglutaryl-[acp] methyl ester + H2O (R10117, EC 4.2.1.59). Catalysed by 3-hydroxyacyl-[acyl-carrier-protein] dehydratase: myaer102_30340.
5. Enoylglutaryl-[acp] methyl ester => Glutaryl-[acp] methyl ester. Enoylglutaryl-[acp] methyl ester + NADPH + H+ <=> Glutaryl-[acp] methyl ester + NADP+ (R10118, EC 1.3.1.10). Catalysed by enoyl-[acyl-carrier protein] reductase I: myaer102_36920.
6. Glutaryl-[acp] methyl ester => 3-Ketopimeloyl-[acp] methyl ester. Glutaryl-[acp] methyl ester + Malonyl-[acyl-carrier protein] <=> 3-Ketopimeloyl-[acp] methyl ester + CO2 + Acyl-carrier protein (R10119, EC 2.3.1.179). Catalysed by 3-oxoacyl-[acyl-carrier-protein] synthase II: myaer102_18850, myaer102_48740.
7. 3-Ketopimeloyl-[acp] methyl ester => 3-Hydroxypimeloyl-[acp] methyl ester. 3-Ketopimeloyl-[acp] methyl ester + NADPH + H+ <=> 3-Hydroxypimeloyl-[acp] methyl ester + NADP+ (R10120, EC 1.1.1.100). Catalysed by 3-oxoacyl-[acyl-carrier protein] reductase: myaer102_09140.
8. 3-Hydroxypimeloyl-[acp] methyl ester => Enoylpimeloyl-[acp] methyl ester. 3-Hydroxypimeloyl-[acp] methyl ester <=> Enoylpimeloyl-[acp] methyl ester + H2O (R10121, EC 4.2.1.59). Catalysed by 3-hydroxyacyl-[acyl-carrier-protein] dehydratase: myaer102_30340.
9. Enoylpimeloyl-[acp] methyl ester => Pimeloyl-[acyl-carrier protein] methyl ester. Enoylpimeloyl-[acp] methyl ester + NADPH + H+ <=> Pimeloyl-[acyl-carrier protein] methyl ester + NADP+ (R10122, EC 1.3.1.10). Catalysed by enoyl-[acyl-carrier protein] reductase I: myaer102_36920.
10. Pimeloyl-[acyl-carrier protein] methyl ester => Pimeloyl-[acyl-carrier protein]. Reaction R09725. No gene is listed for this step.

De novo pyrimidine biosynthesis, glutamine (+ PRPP) => UMP (module M00051, partly present):
1. L-Glutamine => Carbamoyl phosphate. 2 ATP + L-Glutamine + HCO3- + H2O <=> 2 ADP + Orthophosphate + L-Glutamate + Carbamoyl phosphate (R00575, EC 6.3.5.5). Catalysed by carbamoyl-phosphate synthase large subunit: pyrA (myaer102_23640); carbamoyl-phosphate synthase small subunit: myaer102_04630.
2. Carbamoyl phosphate => N-Carbamoyl-L-aspartate. Carbamoyl phosphate + L-Aspartate <=> Orthophosphate + N-Carbamoyl-L-aspartate (R01397, EC 2.1.3.2). Catalysed by aspartate carbamoyltransferase catalytic subunit: pyrB (myaer102_15430).
3. N-Carbamoyl-L-aspartate => (S)-Dihydroorotate. (S)-Dihydroorotate + H2O <=> N-Carbamoyl-L-aspartate (R01993, EC 3.5.2.3). Catalysed by dihydroorotase: pyrC (myaer102_42760), myaer102_48090.
4. (S)-Dihydroorotate => Orotate. (S)-Dihydroorotate + Fumarate <=> Orotate + Succinate (R01867, EC 1.3.98.1). Catalysed by dihydroorotate dehydrogenase (fumarate): myaer102_12990. Alternatively: (S)-Dihydroorotate + Quinone <=> Orotate + Hydroquinone (R01868, EC 1.3.5.2). Catalysed by dihydroorotate dehydrogenase: pyrD (myaer102_49550).
5. Orotate + 5-Phospho-alpha-D-ribose 1-diphosphate => Orotidine 5'-phosphate. Orotidine 5'-phosphate + Diphosphate <=> Orotate + 5-Phospho-alpha-D-ribose 1-diphosphate (R01870, EC 2.4.2.10). Catalysed by orotate phosphoribosyltransferase: myaer102_28720; uridine monophosphate synthetase: myaer102_04580.
6. Orotidine 5'-phosphate => UMP. Orotidine 5'-phosphate <=> UMP + CO2 (R00965, EC 4.1.1.23). Catalysed by orotidine-5'-phosphate decarboxylase: pyrF (myaer102_13200); uridine monophosphate synthetase: myaer102_04580.

Thiamine biosynthesis, prokaryotes, AIR (+ DXP/tyrosine) => TMP/TPP (module M00127, partly present):
1. Sulfur-carrier protein => Adenylyl-[sulfur-carrier protein]. Reaction R07459. No gene is listed for this step.
2. Adenylyl-[sulfur-carrier protein] => Thiocarboxy-[sulfur-carrier protein]. Reaction R07461. No gene is listed for this step.
3. New starting compound: L-Tyrosine => Iminoglycine. Reaction R10246. No gene is listed for this step.
4. 1-Deoxy-D-xylulose 5-phosphate + Iminoglycine + Thiocarboxy-[sulfur-carrier protein] => 2-[(2R,5Z)-2-Carboxy-4-methylthiazol-5(2H)-ylidene]ethyl phosphate. 1-Deoxy-D-xylulose 5-phosphate + Iminoglycine + Thiocarboxy-[sulfur-carrier protein] <=> 2-[(2R,5Z)-2-Carboxy-4-methylthiazol-5(2H)-ylidene]ethyl phosphate + Sulfur-carrier protein + 2 H2O (R10247, EC 2.8.1.10). Catalysed by thiazole synthase: thiG (myaer102_48580).
5. 2-[(2R,5Z)-2-Carboxy-4-methylthiazol-5(2H)-ylidene]ethyl phosphate => 2-(2-Carboxy-4-methylthiazol-5-yl)ethyl phosphate. Reaction R09977. No gene is listed for this step.
6. New starting compound: Aminoimidazole ribotide => 4-Amino-2-methyl-5-(phosphooxymethyl)pyrimidine. Aminoimidazole ribotide + S-Adenosyl-L-methionine <=> 4-Amino-2-methyl-5-(phosphooxymethyl)pyrimidine + 5'-Deoxyadenosine + L-Methionine + Formate + CO (R03472, EC 4.1.99.17). Catalysed by phosphomethylpyrimidine synthase: thiC (myaer102_17730).
7. 4-Amino-2-methyl-5-(phosphooxymethyl)pyrimidine => 4-Amino-5-hydroxymethyl-2-methylpyrimidine diphosphate. ATP + 4-Amino-2-methyl-5-(phosphooxymethyl)pyrimidine <=> ADP + 4-Amino-5-hydroxymethyl-2-methylpyrimidine diphosphate (R04509, EC 2.7.4.7). Catalysed by hydroxymethylpyrimidine/phosphomethylpyrimidine kinase: myaer102_03120.
8. 4-Amino-5-hydroxymethyl-2-methylpyrimidine diphosphate + 2-(2-Carboxy-4-methylthiazol-5-yl)ethyl phosphate => Thiamin monophosphate. 4-Amino-5-hydroxymethyl-2-methylpyrimidine diphosphate + 2-(2-Carboxy-4-methylthiazol-5-yl)ethyl phosphate <=> Thiamin monophosphate + Diphosphate + CO2 (R10712, EC 2.5.1.3). Catalysed by thiamine-phosphate pyrophosphorylase: thiE (myaer102_16990).
9. Thiamin monophosphate => Thiamin diphosphate. ATP + Thiamin monophosphate <=> ADP + Thiamin diphosphate (R00617, EC 2.7.4.16). Catalysed by thiamine-monophosphate kinase: myaer102_26330.

Pantothenate biosynthesis, valine/L-aspartate => pantothenate (module M00119, partly present):
1. L-Valine <=> 3-Methyl-2-oxobutanoic acid. L-Valine + 2-Oxoglutarate <=> 3-Methyl-2-oxobutanoic acid + L-Glutamate (R01214, EC 2.6.1.42). Catalysed by branched-chain amino acid aminotransferase: myaer102_13850.
2. 3-Methyl-2-oxobutanoic acid => 2-Dehydropantoate. 5,10-Methylenetetrahydrofolate + 3-Methyl-2-oxobutanoic acid + H2O <=> Tetrahydrofolate + 2-Dehydropantoate (R01226, EC 2.1.2.11). Catalysed by 3-methyl-2-oxobutanoate hydroxymethyltransferase: panB (myaer102_27780).
3. 2-Dehydropantoate => (R)-Pantoate. Reaction R02472. No gene is listed for this step.
4. New starting compound: L-Aspartate => beta-Alanine. L-Aspartate <=> beta-Alanine + CO2 (R00489, EC 4.1.1.11). Catalysed by aspartate 1-decarboxylase: panD (myaer102_12090).
5. (R)-Pantoate + beta-Alanine => Pantothenate. ATP + (R)-Pantoate + beta-Alanine <=> AMP + Diphosphate + Pantothenate (R02473, EC 6.3.2.1). Catalysed by pantoate ligase / CMP/dCMP kinase: panC (myaer102_26870).

C1-unit interconversion, prokaryotes (module M00140, partly present):
1. Tetrahydrofolate => 5,10-Methylenetetrahydrofolate. 5,10-Methylenetetrahydrofolate + Glycine + H2O <=> Tetrahydrofolate + L-Serine (R00945, EC 2.1.2.1). Catalysed by glycine hydroxymethyltransferase: glyA (myaer102_13600).
2. 5,10-Methylenetetrahydrofolate <=> 5,10-Methenyltetrahydrofolate. 5,10-Methylenetetrahydrofolate + NADP+ <=> 5,10-Methenyltetrahydrofolate + NADPH (R01220, EC 1.5.1.5). Catalysed by methylenetetrahydrofolate dehydrogenase (NADP+) / methenyltetrahydrofolate cyclohydrolase: folD (myaer102_20360).
3. 5,10-Methenyltetrahydrofolate <=> 10-Formyltetrahydrofolate. 5,10-Methenyltetrahydrofolate + H2O <=> 10-Formyltetrahydrofolate + H+ (R01655, EC 3.5.4.9). Catalysed by methylenetetrahydrofolate dehydrogenase (NADP+) / methenyltetrahydrofolate cyclohydrolase: folD.
4. 10-Formyltetrahydrofolate => Tetrahydrofolate. Reaction R00943. No gene is listed for this step.

Further reactions:
* Chorismate <=> 4-Hydroxybenzoate. 4-Hydroxybenzoate + Pyruvate <=> Chorismate (R01302, EC 4.1.3.40). Catalysed by chorismate lyase: myaer102_43290.
* 4-Hydroxybenzoate + all-trans-Polyprenyl diphosphate => 4-Hydroxy-3-polyprenylbenzoate. all-trans-Polyprenyl diphosphate + 4-Hydroxybenzoate <=> 4-Hydroxy-3-polyprenylbenzoate + Diphosphate (R05000, EC 2.5.1.39). Catalysed by 4-hydroxybenzoate polyprenyltransferase: myaer102_41270.
* 4-Hydroxy-3-polyprenylbenzoate => 2-Polyprenylphenol. 2-Polyprenylphenol + CO2 <=> 4-Hydroxy-3-polyprenylbenzoate (R04985, EC 4.1.1.98). Catalysed by 4-hydroxy-3-polyprenylbenzoate decarboxylase: myaer102_45840; flavin prenyltransferase: ubiX (myaer102_21450).
* 2-Polyprenyl-6-methoxyphenol => 2-Methoxy-6-all-trans-polyprenyl-1,4-benzoquinol. 2-Polyprenyl-6-methoxyphenol + Oxygen <=> 2-Methoxy-6-all-trans-polyprenyl-1,4-benzoquinol + H2O (R12658, EC 1.14.13.-). Catalysed by 2-octaprenyl-6-methoxyphenol hydroxylase: myaer102_01580.
* Coproporphyrin III => Fe-coproporphyrin III. Fe-coproporphyrin III + 2 H+ <=> Coproporphyrin III + Fe2+ (R11329, EC 4.99.1.9). Catalysed by protoporphyrin/coproporphyrin ferrochelatase: hemH_1, hemH_2.
* 3-Methoxy-4-hydroxy-5-polyprenylbenzoate => 2-Polyprenyl-6-methoxyphenol. 3-Methoxy-4-hydroxy-5-polyprenylbenzoate <=> 2-Polyprenyl-6-methoxyphenol + CO2 (R08772, EC 4.1.1.130). Catalysed by 4-hydroxy-3-methoxy-5-polyprenylbenzoate decarboxylase: myaer102_30320.
* D-Fructose 6-phosphate => D-Mannose 6-phosphate. D-Mannose 6-phosphate <=> D-Fructose 6-phosphate (R00772, EC 5.3.1.8). Catalysed by mannose-6-phosphate isomerase: myaer102_11810, myaer102_22350.
* D-Mannose 1-phosphate => GDP-mannose. GTP + D-Mannose 1-phosphate <=> Diphosphate + GDP-mannose (R00885, EC 2.7.7.13). Catalysed by mannose-1-phosphate guanylyltransferase: myaer102_18900.
* 7,8-Dihydroneopterin => 6-(Hydroxymethyl)-7,8-dihydropterin. 7,8-Dihydroneopterin <=> Glycolaldehyde + 6-(Hydroxymethyl)-7,8-dihydropterin (R03504, EC 4.1.2.25). Catalysed by 7,8-dihydroneopterin aldolase/epimerase/oxygenase: myaer102_37980.
* 6-(Hydroxymethyl)-7,8-dihydropterin => Dihydropteroate. 6-(Hydroxymethyl)-7,8-dihydropterin + 4-Aminobenzoate <=> Dihydropteroate + H2O (R03066, EC 2.5.1.15). Catalysed by dihydropteroate synthase: folP (myaer102_41380).
* 6-Hydroxymethyl-7,8-dihydropterin diphosphate => Dihydropteroate. 6-Hydroxymethyl-7,8-dihydropterin diphosphate + 4-Aminobenzoate <=> Diphosphate + Dihydropteroate (R03067, EC 2.5.1.15). Catalysed by dihydropteroate synthase: folP.
* Dihydropteroate => Dihydrofolate. ATP + Dihydropteroate + L-Glutamate <=> ADP + Orthophosphate + Dihydrofolate (R02237, EC 6.3.2.12, 6.3.2.17). Catalysed by dihydrofolate synthase / folylpolyglutamate synthase: folC (myaer102_49570).
* UDP-glucose => UDP-glucuronate. UDP-glucose + H2O + 2 NAD+ <=> UDP-glucuronate + 2 NADH + 2 H+ (R00286, EC 1.1.1.22). Catalysed by UDPglucose 6-dehydrogenase: myaer102_51410.
* 3-Amino-2-oxopropyl phosphate => Pyridoxine phosphate. 3-Amino-2-oxopropyl phosphate + 1-Deoxy-D-xylulose 5-phosphate <=> Pyridoxine phosphate + Orthophosphate + 2 H2O (R05838, EC 2.6.99.2). Catalysed by pyridoxine 5-phosphate synthase: pdxJ (myaer102_00960).
* Pyridoxine phosphate => Pyridoxal phosphate. Pyridoxine phosphate + Oxygen <=> Hydrogen peroxide + Pyridoxal phosphate (R00278, EC 1.4.3.5). Catalysed by pyridoxamine 5'-phosphate oxidase: pdxH (myaer102_29980).
* 5-Amino-6-(1-D-ribitylamino)uracil => 5-Amino-5-(4-hydroxybenzyl)-6-(D-ribitylimino)-5,6-dihydrouracil. 5-Amino-6-(1-D-ribitylamino)uracil + L-Tyrosine + S-Adenosyl-L-methionine <=> 5-Amino-5-(4-hydroxybenzyl)-6-(D-ribitylimino)-5,6-dihydrouracil + Iminoglycine + L-Methionine + 5'-Deoxyadenosine (R12161, EC 2.5.1.147). Catalysed by 5-amino-6-(D-ribitylamino)uracil---L-tyrosine 4-hydroxyphenyl transferase: myaer102_18520.
* 5-Amino-5-(4-hydroxybenzyl)-6-(D-ribitylimino)-5,6-dihydrouracil => 7,8-Didemethyl-8-hydroxy-5-deazariboflavin. 5-Amino-5-(4-hydroxybenzyl)-6-(D-ribitylimino)-5,6-dihydrouracil + S-Adenosyl-L-methionine <=> 7,8-Didemethyl-8-hydroxy-5-deazariboflavin + Ammonia + L-Methionine + 5'-Deoxyadenosine (R12162, EC 4.3.1.32). Catalysed by 7,8-didemethyl-8-hydroxy-5-deazariboflavin synthase: myaer102_40200.
* 7,8-Diaminononanoate => Dethiobiotin. ATP + 7,8-Diaminononanoate + CO2 <=> ADP + Orthophosphate + Dethiobiotin (R03182, EC 6.3.3.3). Catalysed by dethiobiotin synthetase: myaer102_23870.
* (2R)-O-Phospho-3-sulfolactate => (2R)-3-Sulfolactate. (2R)-O-Phospho-3-sulfolactate + H2O <=> (2R)-3-Sulfolactate + Orthophosphate (R05789, EC 3.1.3.71). Catalysed by 2-phosphosulfolactate phosphatase: myaer102_49580.
* 3-Aminopropanal => beta-Alanine. 3-Aminopropanal + NAD+ + H2O <=> beta-Alanine + NADH + H+ (R00904, EC 1.2.1.3). Catalysed by aldehyde dehydrogenase (NAD+): myaer102_37070.
* gamma-L-Glutamyl-L-cysteine => Glutathione. ATP + gamma-L-Glutamyl-L-cysteine + Glycine <=> ADP + Orthophosphate + Glutathione (R00497, EC 6.3.2.3). Catalysed by glutathione synthase: gshB (myaer102_41860).
* 2-Methyl-6-solanyl-1,4-benzoquinol => Plastoquinol-9. S-Adenosyl-L-methionine + 2-Methyl-6-solanyl-1,4-benzoquinol <=> S-Adenosyl-L-homocysteine + Plastoquinol-9 (R10709, EC 2.1.1.295). Catalysed by MPBQ/MSBQ methyltransferase: myaer102_07060, myaer102_32120.
* Chorismate => 4-Amino-4-deoxychorismate. Chorismate + L-Glutamine <=> 4-Amino-4-deoxychorismate + L-Glutamate (R01716, EC 2.6.1.85). Catalysed by para-aminobenzoate synthetase component I: trpE_2 (myaer102_52010).
* 4-Amino-4-deoxychorismate => 4-Aminobenzoate. 4-Amino-4-deoxychorismate <=> 4-Aminobenzoate + Pyruvate (R05553, EC 4.1.3.38). Catalysed by 4-amino-4-deoxychorismate lyase: myaer102_13780.
* Heme => Heme O. Heme + H2O + trans,trans-Farnesyl diphosphate <=> Heme O + Diphosphate (R07411, EC 2.5.1.141). Catalysed by heme o synthase: myaer102_00020.
* Heme O => Heme A. Heme O + H2O + 2 Acceptor <=> Heme A + 2 Reduced acceptor (R07412, EC 1.17.99.9). Catalysed by heme a synthase: ctaA (myaer102_00030).
* GTP => 7,8-Dihydroneopterin 3'-triphosphate. GTP + H2O <=> 7,8-Dihydroneopterin 3'-triphosphate + Formate (R00424, EC 3.5.4.16). Catalysed by GTP cyclohydrolase IA: folE_1 (myaer102_11110), folE_2 (myaer102_55490).
* 7,8-Dihydroneopterin 3'-triphosphate => 6-Pyruvoyltetrahydropterin. 7,8-Dihydroneopterin 3'-triphosphate <=> 6-Pyruvoyltetrahydropterin + Triphosphate (R04286, EC 4.2.3.12). Catalysed by 6-pyruvoyltetrahydropterin/6-carboxytetrahydropterin synthase: myaer102_46140.
* 4-Methyl-5-(2-phosphooxyethyl)thiazole + 4-Amino-5-hydroxymethyl-2-methylpyrimidine diphosphate => Thiamin monophosphate. 4-Amino-5-hydroxymethyl-2-methylpyrimidine diphosphate + 4-Methyl-5-(2-phosphooxyethyl)thiazole <=> Diphosphate + Thiamin monophosphate (R03223, EC 2.5.1.3). Catalysed by thiamine-phosphate pyrophosphorylase: thiE.
* NAD+ => NADP+. ATP + NAD+ <=> ADP + NADP+ (R00104, EC 2.7.1.23). Catalysed by NAD+ kinase: myaer102_17750, myaer102_41330.
* Tetrahydrofolate <=> THF-L-glutamate. ATP + Tetrahydrofolate + L-Glutamate <=> ADP + Orthophosphate + THF-L-glutamate (R00942, EC 6.3.2.17). Catalysed by dihydrofolate synthase / folylpolyglutamate synthase: folC.
* Thiamine => 5-(2-Hydroxyethyl)-4-methylthiazole + 4-Amino-5-hydroxymethyl-2-methylpyrimidine. Thiamine + H2O <=> 4-Amino-5-hydroxymethyl-2-methylpyrimidine + 5-(2-Hydroxyethyl)-4-methylthiazole + H+ (R02133, EC 3.5.99.2). Catalysed by thiaminase (transcriptional activator TenA): myaer102_20880.
* 4-Amino-5-hydroxymethyl-2-methylpyrimidine => 4-Amino-2-methyl-5-(phosphooxymethyl)pyrimidine. ATP + 4-Amino-5-hydroxymethyl-2-methylpyrimidine <=> ADP + 4-Amino-2-methyl-5-(phosphooxymethyl)pyrimidine (R03471, EC 2.7.1.49). Catalysed by hydroxymethylpyrimidine/phosphomethylpyrimidine kinase: myaer102_03120.
* Enzyme N6-(dihydrolipoyl)lysine <=> Enzyme N6-(lipoyl)lysine. Enzyme N6-(dihydrolipoyl)lysine + NAD+ <=> Enzyme N6-(lipoyl)lysine + NADH + H+ (R07618, EC 1.8.1.4). Catalysed by dihydrolipoyl dehydrogenase: myaer102_23670.
* L-Methionine => S-Adenosyl-L-methionine. Orthophosphate + Diphosphate + S-Adenosyl-L-methionine <=> ATP + L-Methionine + H2O (R00177, EC 2.5.1.6). Catalysed by S-adenosylmethionine synthetase: myaer102_19730.
* Cob(I)alamin => Cobamide coenzyme. ATP + Cob(I)alamin <=> Triphosphate + Cobamide coenzyme (R01492, EC 2.5.1.17). Catalysed by cob(I)alamin adenosyltransferase: cobO.
* 3-(4-Hydroxyphenyl)pyruvate => Homogentisate. 3-(4-Hydroxyphenyl)pyruvate + Oxygen <=> Homogentisate + CO2 (R02521, EC 1.13.11.27). Catalysed by 4-hydroxyphenylpyruvate dioxygenase: myaer102_50750.
* L-Cysteine => [Enzyme]-S-sulfanylcysteine. [Enzyme]-cysteine + L-Cysteine <=> [Enzyme]-S-sulfanylcysteine + L-Alanine (R07460, EC 2.8.1.7). Catalysed by cysteine desulfurase: myaer102_30560, myaer102_48640.
* Octanoic acid => [Lipoyl-carrier protein E2]-N6-octanoyl-L-lysine. ATP + Octanoic acid + Lipoyl-carrier protein E2 <=> [Lipoyl-carrier protein E2]-N6-octanoyl-L-lysine + AMP + Diphosphate (R12429, EC 6.3.1.20). Catalysed by lipoate---protein ligase: myaer102_16060.
* THF-polyglutamate <=> THF-polyglutamate. ATP + THF-polyglutamate(n) + L-Glutamate <=> ADP + Orthophosphate + THF-polyglutamate(n+1) (R04241, EC 6.3.2.17). Catalysed by dihydrofolate synthase / folylpolyglutamate synthase: folC.

Other genes on the map:
* folK (myaer102_40260): 2-amino-4-hydroxy-6-hydroxymethyldihydropteridine pyrophosphokinase [K00950; EC 2.7.6.3]

Modules complete in this genome:
* Tocopherol/tocotorienol biosynthesis, homogentisate + phytyl/geranylgeranyl-PP => tocopherol/tocotorienol (M00112)
* Adenine ribonucleotide biosynthesis, IMP => ADP,ATP (M00049)
* Pyrimidine ribonucleotide biosynthesis, UMP => UDP/UTP,CDP/CTP (M00052)
* NAD biosynthesis, aspartate => quinolinate => NAD (M00115)
* Coenzyme A biosynthesis, pantothenate => CoA (M00120)
* Heme biosynthesis, plants and bacteria, glutamate => heme (M00121)
* Lipoic acid biosynthesis, plants and bacteria, octanoyl-ACP => dihydrolipoyl-E2/H (M00881)
* Molybdenum cofactor biosynthesis, GTP => molybdenum cofactor (M00880)
* Biotin biosynthesis, BioU pathway, pimeloyl-ACP/CoA => biotin (M00950)
